Malus_domestica_SEED_model (dengxiao01/model_contorl): L-methionine biosynthesis I
Organism: Malus domestica
3 reactions and 2 genes.
The model file names no subsystems; reactions are grouped by the subsystem or pathway that their identifiers have in BiGG, VMH, KEGG or MetaCyc, so a group may be only a fragment of its pathway.

- Homocysteine + 5-Methyltetrahydropteroyltri-L-glutamate <-> L-Methionine + H4PteGlu3 in the cytosol_0. tetrahydropteroyltriglutamate methyltransferase (EC 2.1.1.14), encoded by MDP0000153762 or MDP0000793077.
- Homocysteine + 5-Methyltetrahydropteroyltri-L-glutamate <-> L-Methionine + H4PteGlu3 in the stroma_0. tetrahydropteroyltriglutamate methyltransferase d0 (EC 2.1.1.14), encoded by MDP0000153762 or MDP0000793077.
- Homocysteine + 5-Methyltetrahydropteroyltri-L-glutamate <-> L-Methionine + H4PteGlu3 in the peroxisome_0. tetrahydropteroyltriglutamate methyltransferase x0 (EC 2.1.1.14), encoded by MDP0000153762 or MDP0000793077.